output_pathwaytools_UTI89 (PaulineGHG/aucomana): adenosine nucleotides degradation II
Organism: an organism or community that the file does not name
5 reactions and 9 genes.

- AMP + H2O -> adenosine + phosphate in the cytosol. UDP-sugar hydrolase (5'-nucleotidase), encoded by (UTI89_C4527) or (UTI89_C0508) or (UTI89_C4530).
- adenosine + H+ + H2O -> inosine + ammonium in the cytosol. adenosine deaminase, encoded by UTI89_C1811.
- inosine + phosphate <-> hypoxanthine + α-D-ribose-1-phosphate in the cytosol. purine nucleoside phosphorylase, encoded by UTI89_C5155.
- hypoxanthine + NAD+ + H2O -> xanthine + NADH + H+ in the cytosol. xanthine dehydrogenase, molybdenum binding subunit, encoded by (UTI89_C3252) or (UTI89_C3253) or (UTI89_C3251) or (UTI89_C3260).
- xanthine + H2O + NAD+ <-> urate + NADH + H+ in the cytosol. xanthine dehydrogenase, molybdenum binding subunit, encoded by (UTI89_C3252) or (UTI89_C3253) or (UTI89_C3251) or (UTI89_C3260).

Genes: UTI89_C1811, UTI89_C4527, UTI89_C0508, UTI89_C4530, UTI89_C5155, UTI89_C3252, UTI89_C3253, UTI89_C3251, UTI89_C3260